One subsystem of Pseudomonas_aeruginosa_W45909_SEED_model (liaochen1988/Source_code_for_Pseudomonas_Metabolomics_Paper), a genome-scale metabolic model of Pseudomonas aeruginosa: 3 reactions and 8 genes.
The model file names no subsystems; reactions are grouped by the subsystem or pathway that their identifiers have in BiGG, VMH, KEGG or MetaCyc, so a group may be only a fragment of its pathway.

1. R Butane 2 3 diol NAD oxidoreductase, EC 1.1.1.4
   NAD + BDOH ⇌ NADH + H+ + ACTN  (cytosol_0)
   Genes: fig|287.6636.peg.824

2. Acetoin racemase, EC 5.1.2.4
   ACTN ⇌ (S)-Acetoin  (cytosol_0)
   Genes: fig|287.6636.peg.646

3. Acetoacetate:CoA ligase (AMP-forming), EC 6.2.1.16
   ATP + CoA + Acetoacetate → PPi + AMP + H+ + Acetoacetyl-CoA  (cytosol_0)
   Genes: fig|287.6636.peg.3335 or ((fig|287.6636.peg.1147 or fig|287.6636.peg.3749 or fig|287.6636.peg.1793 or fig|287.6636.peg.1792) and fig|287.6636.peg.2715)

Genes: fig|287.6636.peg.824, fig|287.6636.peg.646, fig|287.6636.peg.3335, fig|287.6636.peg.1147, fig|287.6636.peg.3749, fig|287.6636.peg.1793, fig|287.6636.peg.1792, fig|287.6636.peg.2715

Subsystem: Butanoate metabolism